One subsystem of AGORA2 Lactobacillus casei A2 362, a genome-scale metabolic model of Lactobacillus casei A2 362, version 2.01: 18 reactions and 4 genes.
Reactions are grouped by the subsystem they have in other AGORA2 strains.

- L-alanyl-L-aspartate + H2O <=> L-alanine + L-aspartate in the cytoplasm. Hydrolysis of L-alanyl-L-aspartate (EC 3.4.11.23), encoded by LCA2362_RS0104325 or LCA2362_RS0107060 or LCA2362_RS0105580 or WP_003581411.1.
- L-alanyl-L-glutamine + H2O <=> L-alanine + L-glutamine in the cytoplasm. Hydrolysis of L-alanyl-L-glutamine (EC 3.4.11.23), encoded by LCA2362_RS0104325 or LCA2362_RS0105580 or LCA2362_RS0107060 or WP_003581411.1.
- L-alanyl-L-glutamate + H2O <=> L-alanine + L-glutamate in the cytoplasm. Hydrolysis of L-alanyl-L-glutamate (EC 3.4.11.23), encoded by LCA2362_RS0104325 or LCA2362_RS0107060 or LCA2362_RS0105580 or WP_003581411.1.
- L-alanylglycine + H2O <=> L-alanine + Glycine in the cytoplasm. Hydrolysis of L-alanylglycine (EC 3.4.11.23), encoded by LCA2362_RS0104325 or LCA2362_RS0107060 or LCA2362_RS0105580 or WP_003581411.1.
- L-alanyl-L-histidine + H2O <=> L-alanine + L-histidine in the cytoplasm. Hydrolysis of L-alanyl-L-histidine (EC 3.4.11.23), encoded by LCA2362_RS0104325 or LCA2362_RS0107060 or LCA2362_RS0105580 or WP_003581411.1.
- L-alanyl-L-leucine + H2O <=> L-alanine + L-leucine in the cytoplasm. Hydrolysis of L-alanyl-L-leucine (EC 3.4.11.23), encoded by LCA2362_RS0104325 or LCA2362_RS0105580 or LCA2362_RS0107060 or WP_003581411.1.
- L-alanyl-L-threonine + H2O <=> L-alanine + L-threonine in the cytoplasm. Hydrolysis of L-alanyl-L-threonine (EC 3.4.11.23), encoded by LCA2362_RS0104325 or LCA2362_RS0107060 or LCA2362_RS0105580 or WP_003581411.1.
- H2O + L-methionyl-L-alanine <=> L-alanine + L-methionine in the cytoplasm. Hydrolysis of L-methionyl-L-alanine (EC 3.4.11.23), encoded by LCA2362_RS0104325 or LCA2362_RS0105580 or LCA2362_RS0107060 or WP_003581411.1.
- Glycyl-L-methionine + H2O <=> Glycine + L-methionine in the cytoplasm. Hydrolysis of Glycyl-L-methionine (EC 3.4.11.23), encoded by LCA2362_RS0104325 or LCA2362_RS0105580 or LCA2362_RS0107060 or WP_003581411.1.
- Glycyl-L-asparagine + H2O <=> L-asparagine + Glycine in the cytoplasm. Hydrolysis of Glycyl-L-asparagine (EC 3.4.11.23), encoded by LCA2362_RS0104325 or LCA2362_RS0105580 or LCA2362_RS0107060 or WP_003581411.1.
- Glycyl-L-aspartate + H2O <=> L-aspartate + Glycine in the cytoplasm. Hydrolysis of Glycyl-L-aspartate (EC 3.4.11.23), encoded by LCA2362_RS0104325 or LCA2362_RS0105580 or LCA2362_RS0107060 or WP_003581411.1.
- Glycyl-L-glutamine + H2O <=> L-glutamine + Glycine in the cytoplasm. Hydrolysis of Glycyl-L-glutamine (EC 3.4.11.23), encoded by LCA2362_RS0104325 or LCA2362_RS0107060 or LCA2362_RS0105580 or WP_003581411.1.
- Glycyl-L-glutamate + H2O <=> L-glutamate + Glycine in the cytoplasm. Hydrolysis of Glycyl-L-glutamate (EC 3.4.11.23), encoded by LCA2362_RS0104325 or LCA2362_RS0107060 or LCA2362_RS0105580 or WP_003581411.1.
- Glycylleucine + H2O <=> Glycine + L-leucine in the cytoplasm. Hydrolysis of Glycylleucine (EC 3.4.11.2), encoded by LCA2362_RS0104325 or LCA2362_RS0107060 or LCA2362_RS0105580 or WP_003581411.1.
- Glycylphenylalanine + H2O <=> Glycine + L-phenylalanine in the cytoplasm. Hydrolysis of Glycylphenylalanine (EC 3.4.11.2), encoded by LCA2362_RS0104325 or LCA2362_RS0107060 or LCA2362_RS0105580 or WP_003581411.1.
- Glycylproline + H2O <=> Glycine + L-proline in the cytoplasm. Hydrolysis of Prolylglycine (EC 3.4.13.18), encoded by LCA2362_RS0104325 or LCA2362_RS0107060 or LCA2362_RS0105580 or WP_003581411.1.
- Glycyl-L-tyrosine + H2O <=> Glycine + L-tyrosine in the cytoplasm. Hydrolysis of Glycyl-L-tyrosine (EC 3.4.11.23), encoded by LCA2362_RS0104325 or LCA2362_RS0105580 or LCA2362_RS0107060 or WP_003581411.1.
- Gly-Cys + H2O => L-cysteine + Glycine in the cytoplasm. Gly-Cys aminopeptidase, encoded by LCA2362_RS0104325 or LCA2362_RS0105580 or LCA2362_RS0107060 or WP_003581411.1.

Genes: LCA2362_RS0104325, LCA2362_RS0107060, LCA2362_RS0105580, WP_003581411.1

Subsystem: Peptide metabolism